Transport in Bifidobacterium longum
Subsystem of Bifidobacterium longum longum ATCC 55813 (cgj-tang/MAMBO_MCMC_run), a genome-scale metabolic model of Bifidobacterium longum. It holds 49 reactions and 52 genes.
The model file names no subsystems; reactions are grouped by the subsystem or pathway that their identifiers have in BiGG, VMH, KEGG or MetaCyc, so a group may be only a fragment of its pathway.

1. L-arabinose transport via ABC system (ARBabc), EC 3.6.3.17
   L-arabinose [extracellular] + ATP [cytosol] + H2O [cytosol] -> ADP [cytosol] + L-arabinose [cytosol] + H+ [cytosol] + phosphate [cytosol]
   Genes: (0000000.0.peg.1587 [g79] and 0000000.0.peg.1589 [g80] and 0000000.0.peg.1591 [g81] and 0000000.0.peg.1594 [g82] and 0000000.0.peg.1595 [g83] and 0000000.0.peg.976 [g84] and 0000000.0.peg.978 [g85]) or 0000000.0.peg.1596 [g86] or (0000000.0.peg.569 [g87] and 0000000.0.peg.570 [g88] and 0000000.0.peg.571 [g89]) or (0000000.0.peg.700 [g90] and 0000000.0.peg.701 [g91] and 0000000.0.peg.702 [g92])

2. L-arabinose transport via proton symport (ARBt2r)
   L-arabinose [extracellular] + H+ [extracellular] <-> L-arabinose [cytosol] + H+ [cytosol]
   Genes: 0000000.0.peg.1890 [g93]

3. L-asparagine reversible transport via proton symport (ASNt2r)
   L-asparagine [extracellular] + H+ [extracellular] <-> L-asparagine [cytosol] + H+ [cytosol]

4. L-aspartate reversible transport via proton symport (ASPt2r)
   L-aspartate(1-) [extracellular] + H+ [extracellular] <-> L-aspartate(1-) [cytosol] + H+ [cytosol]

5. cadmium transport out via ABC system (CD2abc1), EC 3.6.3.3, 3.6.3.46
   ATP [cytosol] + Cadmium [cytosol] + H2O [cytosol] -> ADP [cytosol] + Cadmium [extracellular] + H+ [cytosol] + phosphate [cytosol]
   Genes: 0000000.0.peg.110 [g126] or 0000000.0.peg.1753 [g127]

6. cobalt transport in/out via permease (no H+) (COBALTt5)
   Co2+ [cytosol] <-> Co2+ [extracellular]
   Genes: 0000000.0.peg.1307 [g132]

7. iron (II) transport via ABC system (FE2abc)
   ATP [cytosol] + Fe2+ [extracellular] + H2O [cytosol] -> ADP [cytosol] + Fe2+ [cytosol] + H+ [cytosol] + phosphate [cytosol]

8. iron (III) transport via ABC system (FE3abc), EC 3.6.3.30
   ATP [cytosol] + Fe3+ [extracellular] + H2O [cytosol] -> ADP [cytosol] + Fe3+ [cytosol] + H+ [cytosol] + phosphate [cytosol]

9. glucuronate transport in via proton symport (GLCURt2r)
   D-glucuronate [extracellular] + H+ [extracellular] <-> D-glucuronate [cytosol] + H+ [cytosol]

10. D-glucose transport via ABC system (GLCabc), EC 3.6.3.17
   ATP [cytosol] + D-glucose [extracellular] + H2O [cytosol] -> ADP [cytosol] + D-glucose [cytosol] + H+ [cytosol] + phosphate [cytosol]
   Genes: (0000000.0.peg.1587 [g79] and 0000000.0.peg.1589 [g80] and 0000000.0.peg.1591 [g81] and 0000000.0.peg.1594 [g82] and 0000000.0.peg.1595 [g83] and 0000000.0.peg.976 [g84] and 0000000.0.peg.978 [g85]) or 0000000.0.peg.1596 [g86] or (0000000.0.peg.569 [g87] and 0000000.0.peg.570 [g88] and 0000000.0.peg.571 [g89])

11. L-glutamine transport via ABC system (GLNabc), EC 3.6.3.21
   ATP [cytosol] + L-glutamine [extracellular] + H2O [cytosol] -> ADP [cytosol] + L-glutamine [cytosol] + H+ [cytosol] + phosphate [cytosol]
   Genes: 0000000.0.peg.912 [g232]

12. L-glutamate transport via proton symport, reversible (GLUt2r)
   L-glutamate(1-) [extracellular] + H+ [extracellular] <-> L-glutamate(1-) [cytosol] + H+ [cytosol]

13. Gly-Cys ABC transporter (GLYCYSabc)
   ATP [cytosol] + Gly-Cys [extracellular] + H2O [cytosol] -> ADP [cytosol] + Gly-Cys [cytosol] + H+ [cytosol] + phosphate [cytosol]
   Genes: 0000000.0.peg.13 [g58] or 0000000.0.peg.1372 [g59] or 0000000.0.peg.1412 [g60] or 0000000.0.peg.1772 [g61] or 0000000.0.peg.238 [g62]

14. Glycyl-L-tyrosine transport via ABC system (GLYTYRabc)
   ATP [cytosol] + Glycyl-L-tyrosine [extracellular] + H2O [cytosol] -> ADP [cytosol] + Glycyl-L-tyrosine [cytosol] + H+ [cytosol] + phosphate [cytosol]
   Genes: 0000000.0.peg.13 [g58] or 0000000.0.peg.1372 [g59] or 0000000.0.peg.1412 [g60] or 0000000.0.peg.1772 [g61] or 0000000.0.peg.238 [g62]

15. L-histidine reversible transport via proton symport (HISt2r)
   H+ [extracellular] + L-histidine [extracellular] <-> H+ [cytosol] + L-histidine [cytosol]

16. L-isoleucine transport via ABC system (ILEabc)
   ATP [cytosol] + H2O [cytosol] + L-isoleucine [extracellular] -> ADP [cytosol] + H+ [cytosol] + L-isoleucine [cytosol] + phosphate [cytosol]
   Genes: 0000000.0.peg.722 [g270] and 0000000.0.peg.723 [g271] and 0000000.0.peg.724 [g272] and 0000000.0.peg.725 [g273] and 0000000.0.peg.726 [g274]

17. L-isoleucine reversible transport via proton symport (ILEt2r)
   H+ [extracellular] + L-isoleucine [extracellular] <-> H+ [cytosol] + L-isoleucine [cytosol]
   Genes: 0000000.0.peg.1208 [g275]

18. lactose transport via ABC system (import) (LCTSabc)
   ATP [cytosol] + H2O [cytosol] + Lactose [extracellular] -> ADP [cytosol] + H+ [cytosol] + Lactose [cytosol] + phosphate [cytosol]

19. L-leucine transport via ABC system (LEUabc)
   ATP [cytosol] + H2O [cytosol] + L-leucine [extracellular] -> ADP [cytosol] + H+ [cytosol] + L-leucine [cytosol] + phosphate [cytosol]
   Genes: 0000000.0.peg.722 [g270] and 0000000.0.peg.723 [g271] and 0000000.0.peg.724 [g272] and 0000000.0.peg.725 [g273] and 0000000.0.peg.726 [g274]

20. L-leucine reversible transport via proton symport (LEUt2r)
   H+ [extracellular] + L-leucine [extracellular] <-> H+ [cytosol] + L-leucine [cytosol]
   Genes: 0000000.0.peg.1208 [g275]

21. maltohexaose transport via ABC system (MALTHXabc)
   ATP [cytosol] + H2O [cytosol] + Maltohexaose [extracellular] -> ADP [cytosol] + H+ [cytosol] + Maltohexaose [cytosol] + phosphate [cytosol]
   Genes: 0000000.0.peg.1618 [g301] or 0000000.0.peg.1737 [g302]

22. Maltotriose transport via ABC system (MALTTRabc), EC 3.6.3
   ATP [cytosol] + H2O [cytosol] + maltotriose [extracellular] -> ADP [cytosol] + H+ [cytosol] + maltotriose [cytosol] + phosphate [cytosol]
   Genes: 0000000.0.peg.1618 [g301] and 0000000.0.peg.1737 [g302]

23. maltose transport via ABC system (MALTabc), EC 3.6.3.19
   ATP [cytosol] + H2O [cytosol] + Maltose [extracellular] -> ADP [cytosol] + H+ [cytosol] + Maltose [cytosol] + phosphate [cytosol]
   Genes: (0000000.0.peg.1587 [g79] and 0000000.0.peg.1589 [g80] and 0000000.0.peg.1591 [g81] and 0000000.0.peg.1594 [g82] and 0000000.0.peg.1595 [g83] and 0000000.0.peg.976 [g84] and 0000000.0.peg.978 [g85]) or 0000000.0.peg.1596 [g86] or (0000000.0.peg.1618 [g301] and 0000000.0.peg.569 [g87] and 0000000.0.peg.570 [g88] and 0000000.0.peg.571 [g89]) or 0000000.0.peg.1737 [g302]

24. mannotriose transport via ABC transporter (MANTRabc)
   ATP [cytosol] + H2O [cytosol] + mannotriose (beta-1,4) [extracellular] -> ADP [cytosol] + H+ [cytosol] + mannotriose (beta-1,4) [cytosol] + phosphate [cytosol]

25. melibiose transport via ABC system (import) (MELIBabc)
   ATP [cytosol] + H2O [cytosol] + Melibiose [extracellular] -> ADP [cytosol] + H+ [cytosol] + Melibiose [cytosol] + phosphate [cytosol]

26. D-methionine transport via ABC system (METDabc)
   ATP [cytosol] + H2O [cytosol] + D-Methionine [extracellular] -> ADP [cytosol] + H+ [cytosol] + D-Methionine [cytosol] + phosphate [cytosol]
   Genes: 0000000.0.peg.429 [g308] and 0000000.0.peg.431 [g309]

27. L-methionine S-oxide transport via ABC system (METSOX1abc)
   ATP [cytosol] + H2O [cytosol] + L-Methionine Sulfoxide [extracellular] -> ADP [cytosol] + H+ [cytosol] + L-Methionine Sulfoxide [cytosol] + phosphate [cytosol]
   Genes: 0000000.0.peg.429 [g308] and 0000000.0.peg.431 [g309]

28. L-methionine R-oxide transport via ABC system (METSOX2abc)
   ATP [cytosol] + H2O [cytosol] + L-methionine-R-sulfoxide [extracellular] -> ADP [cytosol] + H+ [cytosol] + L-methionine-R-sulfoxide [cytosol] + phosphate [cytosol]
   Genes: 0000000.0.peg.429 [g308] and 0000000.0.peg.431 [g309]

29. L-methionine transport via ABC system (METabc)
   ATP [cytosol] + H2O [cytosol] + L-methionine [extracellular] -> ADP [cytosol] + H+ [cytosol] + L-methionine [cytosol] + phosphate [cytosol]
   Genes: 0000000.0.peg.429 [g308] and 0000000.0.peg.431 [g309]

30. manganese transport in via proton symport (MNt2)
   H+ [extracellular] + Mn2+ [extracellular] -> H+ [cytosol] + Mn2+ [cytosol]
   Genes: 0000000.0.peg.1898 [g313]

31. L-phenylalanine reversible transport via proton symport (PHEt2r)
   H+ [extracellular] + L-phenylalanine [extracellular] <-> H+ [cytosol] + L-phenylalanine [cytosol]
   Genes: 0000000.0.peg.987 [g357]

32. phosphate transport via ABC system (PIabc), EC 3.6.3.27
   ATP [cytosol] + H2O [cytosol] + phosphate [extracellular] -> ADP [cytosol] + H+ [cytosol] + 2 phosphate [cytosol]
   Genes: 0000000.0.peg.1834 [g358] and 0000000.0.peg.1835 [g359] and 0000000.0.peg.1836 [g360] and 0000000.0.peg.1837 [g361]

33. D-ribose transport via ABC system (RIBabc), EC 3.6.3.17
   ATP [cytosol] + H2O [cytosol] + D-ribose [extracellular] -> ADP [cytosol] + H+ [cytosol] + phosphate [cytosol] + D-ribose [cytosol]
   Genes: 0000000.0.peg.870 [g176]

34. L-serine reversible transport via proton symport (SERt2r)
   H+ [extracellular] + L-serine [extracellular] <-> H+ [cytosol] + L-serine [cytosol]

35. sulfate transport in via proton symport (SO4t2)
   H+ [extracellular] + sulfate [extracellular] <-> H+ [cytosol] + sulfate [cytosol]

36. taurine transport via ABC system (TAURabc), EC 3.6.3.36
   ATP [cytosol] + H2O [cytosol] + Taurine [extracellular] -> ADP [cytosol] + H+ [cytosol] + phosphate [cytosol] + Taurine [cytosol]
   Genes: 0000000.0.peg.939 [g326]

37. thiamine transport via ABC system (THMabc)
   ATP [cytosol] + H2O [cytosol] + Thiamin [extracellular] -> ADP [cytosol] + H+ [cytosol] + phosphate [cytosol] + Thiamin [cytosol]
   Genes: (0000000.0.peg.144 [g422] and 0000000.0.peg.145 [g423]) or 0000000.0.peg.1802 [g424]

38. L-threonine reversible transport via proton symport (THRt2r)
   H+ [extracellular] + L-threonine [extracellular] <-> H+ [cytosol] + L-threonine [cytosol]

39. L-tryptophan reversible transport via proton symport (TRPt2r)
   H+ [extracellular] + L-tryptophan [extracellular] <-> H+ [cytosol] + L-tryptophan [cytosol]
   Genes: 0000000.0.peg.987 [g357]

40. L-tyrosine reversible transport via proton symport (TYRt2r)
   H+ [extracellular] + L-tyrosine [extracellular] <-> H+ [cytosol] + L-tyrosine [cytosol]
   Genes: 0000000.0.peg.987 [g357]

41. L-valine transport via ABC system (VALabc)
   ATP [cytosol] + H2O [cytosol] + L-valine [extracellular] -> ADP [cytosol] + H+ [cytosol] + phosphate [cytosol] + L-valine [cytosol]
   Genes: 0000000.0.peg.722 [g270] and 0000000.0.peg.723 [g271] and 0000000.0.peg.724 [g272] and 0000000.0.peg.725 [g273] and 0000000.0.peg.726 [g274]

42. L-valine reversible transport via proton symport (VALt2r)
   H+ [extracellular] + L-valine [extracellular] <-> H+ [cytosol] + L-valine [cytosol]
   Genes: 0000000.0.peg.1208 [g275]

43. xanthine transport in via proton symport (XANt2)
   H+ [extracellular] + Xanthine [extracellular] -> H+ [cytosol] + Xanthine [cytosol]
   Genes: 0000000.0.peg.1662 [g453] or 0000000.0.peg.360 [g454]

44. Copper transport via ABC system (Cuabc), EC 3.6.3.4
   ATP [cytosol] + Cu2+ [extracellular] + H2O [cytosol] -> ADP [cytosol] + Cu2+ [cytosol] + H+ [cytosol] + phosphate [cytosol]
   Genes: 0000000.0.peg.110 [g126] or 0000000.0.peg.1753 [g127]

45. Copper export via ATPase (Cut1), EC 3.6.3, 3.6.3.4
   ATP [cytosol] + Cu2+ [cytosol] + H2O [cytosol] -> ADP [cytosol] + Cu2+ [extracellular] + H+ [cytosol] + phosphate [cytosol]
   Genes: 0000000.0.peg.110 [g126] or 0000000.0.peg.1753 [g127]

46. magnesium transport via ABC system (MG2abc), EC 3.6.3.2
   ATP [cytosol] + H2O [cytosol] + magnesium [extracellular] -> ADP [cytosol] + H+ [cytosol] + magnesium [cytosol] + phosphate [cytosol]

47. magnesium transport in/out via permease (no H+) (MGt5)
   magnesium [cytosol] <-> magnesium [extracellular]
   Genes: 0000000.0.peg.1307 [g132]

48. Zinc transport out via antiport (ZN2t4)
   H+ [extracellular] + potassium [extracellular] + Zinc [cytosol] <-> H+ [cytosol] + potassium [cytosol] + Zinc [extracellular]
   Genes: 0000000.0.peg.1332 [g128]

49. zinc transport via ABC system (ZNabc), EC 3.6.3.5
   ATP [cytosol] + H2O [cytosol] + Zinc [extracellular] -> ADP [cytosol] + H+ [cytosol] + phosphate [cytosol] + Zinc [cytosol]
   Genes: 0000000.0.peg.204 [g464] and 0000000.0.peg.68 [g465] and 0000000.0.peg.69 [g466] and 0000000.0.peg.70 [g467]